Folate biosynthesis in an organism or community that the file does not name
Subsystem of S79_minglc_871_04-11-2021 (andreas-wagner-uzh/community-assembly-2022), a genome-scale metabolic model of an organism or community that the file does not name. It holds 5 reactions.
The model file names no subsystems; reactions are grouped by the subsystem or pathway that their identifiers have in BiGG, VMH, KEGG or MetaCyc, so a group may be only a fragment of its pathway.

reaction | equation | compartment | EC | gene rule | PMID
R01794: NADPH:6,7-dihydropteridine oxidoreductase | NADPH + H+ + Dihydrobiopterin <=> NADP + Tetrahydrobiopterin | cytosol | - | - | -
R04620: 2-Amino-4-hydroxy-6-(erythro-1,2,3-trihydroxypropyl) | 3 H2O + ahdt => 3 Phosphate + dhnpt | cytosol | - | - | -
R03504: 2-Amino-4-hydroxy-6-(D-erythro-1,2,3-trihydroxypropyl)-7,8- | dhnpt => gcald + 6-hydroxymethyl dihydropterin | cytosol | - | - | -
R03503: ATP:2-amino-4-hydroxy-6-hydroxymethyl-7,8-dihydropteridine | ATP + 6-hydroxymethyl dihydropterin => AMP + 2-Amino-4-hydroxy-6-hydroxymethyl-7-8-dihydropteridinediphosphate | cytosol | - | - | -
R03066: 2-Amino-4-hydroxy-6-hydroxymethyl-7,8-dihydropteridine:4- | 4abz + 6-hydroxymethyl dihydropterin => H2O + dhpt | cytosol | - | - | -